Pathway: Metabolic pathways - Ornithinimicrobium cryptoxanthini (part 3 of 6)
KEGG pathway ocp01100
Organism: Ornithinimicrobium cryptoxanthini (Prokaryotes > Bacteria > Actinomycetota > Ornithinimicrobium)
Derived from the reference map by orthology, which does not show that the pathway is active here.

Menaquinone biosynthesis, chorismate (+ polyprenyl-PP) => menaquinol (module M00116, partly present):
8) 1,4-Dihydroxy-2-naphthoate + all-trans-Polyprenyl diphosphate <=> Demethylmenaquinol. all-trans-Polyprenyl diphosphate + 1,4-Dihydroxy-2-naphthoate <=> Demethylmenaquinol + Diphosphate + CO2 (R10757, EC 2.5.1.74). Catalysed by 1,4-dihydroxy-2-naphthoate polyprenyltransferase: NF557_02195.
9) Demethylmenaquinol <=> Menaquinol. Demethylmenaquinol + S-Adenosyl-L-methionine <=> Menaquinol + S-Adenosyl-L-homocysteine (R09736, EC 2.1.1.163). Catalysed by demethylmenaquinone methyltransferase / 2-methoxy-6-polyprenyl-1,4-benzoquinol methylase: NF557_03130.

Cobalamin biosynthesis, cobyrinate a,c-diamide => cobalamin (module M00122, partly present):
1) Cob(II)yrinate a,c diamide <=> Adenosyl cobyrinate a,c diamide. 2 ATP + 2 Cob(II)yrinate a,c diamide + [Reduced NADPH---hemoprotein reductase] <=> 2 Triphosphate + 2 Adenosyl cobyrinate a,c diamide + [Oxidized NADPH---hemoprotein reductase] (R12184, EC 2.5.1.17). Catalysed by cob(I)alamin adenosyltransferase: NF557_13895, NF557_16740.
2) Adenosyl cobyrinate a,c diamide <=> Adenosyl cobyrinate hexaamide. Reaction R05225. No gene is listed for this step.
3) Adenosyl cobyrinate hexaamide <=> Adenosyl cobinamide. Reaction R07302. No gene is listed for this step.
4) Adenosyl cobinamide <=> Adenosyl cobinamide phosphate. Adenosyl cobinamide + ATP <=> Adenosyl cobinamide phosphate + ADP (R05221, EC 2.7.1.156). Catalysed by adenosylcobinamide kinase / adenosylcobinamide-phosphate guanylyltransferase: NF557_03980, NF557_06375. Alternatively: Adenosyl cobinamide + GTP <=> Adenosyl cobinamide phosphate + GDP (R06558, EC 2.7.1.156). Catalysed by adenosylcobinamide kinase / adenosylcobinamide-phosphate guanylyltransferase: NF557_03980, NF557_06375.
5) Adenosyl cobinamide phosphate <=> Adenosine-GDP-cobinamide. Adenosyl cobinamide phosphate + GTP <=> Adenosine-GDP-cobinamide + Diphosphate (R05222, EC 2.7.7.62). Catalysed by adenosylcobinamide kinase / adenosylcobinamide-phosphate guanylyltransferase: NF557_03980, NF557_06375.
6) New starting compound: Dimethylbenzimidazole <=> N1-(5-Phospho-alpha-D-ribosyl)-5,6-dimethylbenzimidazole. Nicotinate D-ribonucleotide + Dimethylbenzimidazole <=> Nicotinate + N1-(5-Phospho-alpha-D-ribosyl)-5,6-dimethylbenzimidazole + H+ (R04148, EC 2.4.2.21). Catalysed by nicotinate-nucleotide--dimethylbenzimidazole phosphoribosyltransferase: cobT (NF557_03990).
7) N1-(5-Phospho-alpha-D-ribosyl)-5,6-dimethylbenzimidazole <=> alpha-Ribazole. N1-(5-Phospho-alpha-D-ribosyl)-5,6-dimethylbenzimidazole + H2O <=> alpha-Ribazole + Orthophosphate (R04594, EC 3.1.3.73). Catalysed by ribonuclease H / adenosylcobalamin/alpha-ribazole phosphatase: NF557_10335.
8) Adenosine-GDP-cobinamide + alpha-Ribazole <=> Cobamide coenzyme. Cobamide coenzyme + GMP <=> Adenosine-GDP-cobinamide + alpha-Ribazole (R05223, EC 2.7.8.26). Catalysed by adenosylcobinamide-GDP ribazoletransferase: NF557_03985.

Shikimate pathway, phosphoenolpyruvate + erythrose-4P => chorismate (module M00022, partly present):
1) Phosphoenolpyruvate + D-Erythrose 4-phosphate <=> 2-Dehydro-3-deoxy-D-arabino-heptonate 7-phosphate. Phosphoenolpyruvate + D-Erythrose 4-phosphate + H2O <=> 2-Dehydro-3-deoxy-D-arabino-heptonate 7-phosphate + Orthophosphate (R01826, EC 2.5.1.54). Catalysed by 3-deoxy-7-phosphoheptulonate synthase: NF557_06585, NF557_08905.
2) 2-Dehydro-3-deoxy-D-arabino-heptonate 7-phosphate <=> 3-Dehydroquinate. 2-Dehydro-3-deoxy-D-arabino-heptonate 7-phosphate <=> 3-Dehydroquinate + Orthophosphate (R03083, EC 4.2.3.4). Catalysed by 3-dehydroquinate synthase: aroB (NF557_09980).
3) 3-Dehydroquinate <=> 3-Dehydroshikimate. 3-Dehydroquinate <=> 3-Dehydroshikimate + H2O (R03084, EC 4.2.1.10). Catalysed by 3-dehydroquinate dehydratase II: NF557_09960.
4) 3-Dehydroshikimate <=> Shikimate. Reaction R02413. No gene is listed for this step.
5) Shikimate <=> Shikimate 3-phosphate. ATP + Shikimate <=> ADP + Shikimate 3-phosphate (R02412, EC 2.7.1.71). Catalysed by shikimate kinase: NF557_09985.
6) Shikimate 3-phosphate <=> 5-O-(1-Carboxyvinyl)-3-phosphoshikimate. Phosphoenolpyruvate + Shikimate 3-phosphate <=> Orthophosphate + 5-O-(1-Carboxyvinyl)-3-phosphoshikimate (R03460, EC 2.5.1.19). Catalysed by 3-phosphoshikimate 1-carboxyvinyltransferase: aroA (NF557_04345).
7) 5-O-(1-Carboxyvinyl)-3-phosphoshikimate <=> Chorismate. 5-O-(1-Carboxyvinyl)-3-phosphoshikimate <=> Chorismate + Orthophosphate (R01714, EC 4.2.3.5). Catalysed by chorismate synthase: aroC (NF557_09990).

Pyrimidine deoxyribonucleotide biosynthesis, UDP => dTTP (module M00938, partly present):
1) UDP <=> dUDP. Reaction R02018 (NF557_05305), as in step 7 of module M00053.
2) dUDP <=> dUTP. Reaction R02331 (ndk), as in step 8 of module M00053.
3) dUTP <=> dUMP. dUTP + H2O <=> dUMP + Diphosphate (R02100, EC 3.6.1.23). Catalysed by dUTP diphosphatase: dut (NF557_06915).
4) dUMP <=> dTMP. dUMP + 5,10-Methylenetetrahydrofolate <=> Dihydrofolate + dTMP (R02101, EC 2.1.1.45). Catalysed by thymidylate synthase: NF557_12295.
5) dTMP <=> dTDP. ATP + dTMP <=> ADP + dTDP (R02094, EC 2.7.4.9). Catalysed by dTMP kinase: tmk (NF557_01885).
6) dTDP <=> dTTP. ATP + dTDP <=> ADP + dTTP (R02093, EC 2.7.4.6). Catalysed by nucleoside-diphosphate kinase: ndk.

Purine degradation, xanthine => urea (module M00546, partly present):
1) Xanthine <=> Urate. Reaction R02103 (NF557_04060, xdhB), as in step 7 of module M00958.
2) Urate <=> 5-Hydroxyisourate. Urate + Oxygen + H2O <=> 5-Hydroxyisourate + Hydrogen peroxide (R02106, EC 1.7.3.3). Catalysed by urate oxidase: pucL (NF557_05505).
3) 5-Hydroxyisourate <=> 5-Hydroxy-2-oxo-4-ureido-2,5-dihydro-1H-imidazole-5-carboxylate. 5-Hydroxyisourate + H2O <=> 5-Hydroxy-2-oxo-4-ureido-2,5-dihydro-1H-imidazole-5-carboxylate (R06601, EC 3.5.2.17). Catalysed by 5-hydroxyisourate hydrolase: uraH (NF557_05500).
4) 5-Hydroxy-2-oxo-4-ureido-2,5-dihydro-1H-imidazole-5-carboxylate <=> (S)-Allantoin. 5-Hydroxy-2-oxo-4-ureido-2,5-dihydro-1H-imidazole-5-carboxylate <=> (S)-Allantoin + CO2 (R06604, EC 4.1.1.97). Catalysed by 2-oxo-4-hydroxy-4-carboxy-5-ureidoimidazoline decarboxylase: uraD (NF557_05495).
5) (S)-Allantoin <=> Allantoate. (S)-Allantoin + H2O <=> Allantoate (R02425, EC 3.5.2.5). Catalysed by allantoinase: allB (NF557_05515).
6) Allantoate <=> Urea. Reaction R02422. No gene is listed for this step.

Trehalose biosynthesis, D-glucose-1P => trehalose (module M00565, partly present):
1) D-Glucose 1-phosphate <=> ADP-glucose. ATP + D-Glucose 1-phosphate <=> Diphosphate + ADP-glucose (R00948, EC 2.7.7.27). Catalysed by glucose-1-phosphate adenylyltransferase: glgC (NF557_09465).
2) ADP-glucose <=> Amylose. Reaction R02421. No gene is listed for this step.
3) Amylose <=> Starch (R02110, EC 2.4.1.18). Catalysed by 1,4-alpha-glucan branching enzyme: glgB (NF557_13490), NF557_16890.
4) Starch <=> Maltodextrin. Starch + n H2O <=> (n+1) Maltodextrin (R11261, EC 3.2.1.68). Catalysed by isoamylase: glgX (NF557_07360), glgX (NF557_13460).
5) Maltodextrin <=> 1-alpha-D-[(1->4)-alpha-D-Glucosyl](n-1)-alpha-D-glucopyranoside (R01824, EC 5.4.99.15). Catalysed by (1->4)-alpha-D-glucan 1-alpha-D-glucosylmutase: treY (NF557_02565).
6) 1-alpha-D-[(1->4)-alpha-D-Glucosyl](n-1)-alpha-D-glucopyranoside <=> alpha,alpha-Trehalose. 1-alpha-D-[(1->4)-alpha-D-Glucosyl](n-1)-alpha-D-glucopyranoside + H2O <=> alpha,alpha-Trehalose + Maltodextrin (R11256, EC 3.2.1.141). Catalysed by maltooligosyltrehalose trehalohydrolase: treZ (NF557_02575).

Phenylacetate degradation, phenylaxetate => acetyl-CoA/succinyl-CoA (module M00878, partly present):
1) Phenylacetic acid <=> Phenylacetyl-CoA. Reaction R02539. No gene is listed for this step.
2) Phenylacetyl-CoA <=> 2-(1,2-Epoxy-1,2-dihydrophenyl)acetyl-CoA. Phenylacetyl-CoA + Oxygen + NADPH + H+ <=> 2-(1,2-Epoxy-1,2-dihydrophenyl)acetyl-CoA + H2O + NADP+ (R09838, EC 1.14.13.149). Catalysed by ring-1,2-phenylacetyl-CoA epoxidase subunit PaaA: paaA (NF557_12325); ring-1,2-phenylacetyl-CoA epoxidase subunit PaaB: paaB (NF557_12320); ring-1,2-phenylacetyl-CoA epoxidase subunit PaaC: paaC (NF557_12315); ring-1,2-phenylacetyl-CoA epoxidase subunit PaaD: paaJ (NF557_12310); ring-1,2-phenylacetyl-CoA epoxidase subunit PaaE: paaK (NF557_12305).
3) 2-(1,2-Epoxy-1,2-dihydrophenyl)acetyl-CoA <=> 2-Oxepin-2(3H)-ylideneacetyl-CoA (R09837, EC 5.3.3.18). Catalysed by 2-(1,2-epoxy-1,2-dihydrophenyl)acetyl-CoA isomerase: NF557_04120.
4) 2-Oxepin-2(3H)-ylideneacetyl-CoA <=> 3-Oxo-5,6-dehydrosuberyl-CoA semialdehyde. Reaction R09836. No gene is listed for this step.
5) 3-Oxo-5,6-dehydrosuberyl-CoA semialdehyde <=> 3-Oxo-5,6-dehydrosuberyl-CoA. Reaction R09820. No gene is listed for this step.
6) 3-Oxo-5,6-dehydrosuberyl-CoA <=> 5-Carboxy-2-pentenoyl-CoA. 3-Oxo-5,6-dehydrosuberyl-CoA + CoA <=> 5-Carboxy-2-pentenoyl-CoA + Acetyl-CoA (R09839, EC 2.3.1.223). Catalysed by 2-(1,2-epoxy-1,2-dihydrophenyl)acetyl-CoA isomerase: NF557_04120.
7) 5-Carboxy-2-pentenoyl-CoA <=> (3S)-3-Hydroxyadipyl-CoA. 5-Carboxy-2-pentenoyl-CoA + H2O <=> (3S)-3-Hydroxyadipyl-CoA (R06942, EC 4.2.1.17). Catalysed by enoyl-CoA hydratase: NF557_13450.
8) (3S)-3-Hydroxyadipyl-CoA <=> 3-Oxoadipyl-CoA. (3S)-3-Hydroxyadipyl-CoA + NAD+ <=> 3-Oxoadipyl-CoA + NADH + H+ (R06941, EC 1.1.1.157). Catalysed by 3-hydroxybutyryl-CoA dehydrogenase: NF557_00810, NF557_13875.
9) 3-Oxoadipyl-CoA <=> Succinyl-CoA. Reaction R00829. No gene is listed for this step.

Methylcitrate cycle (module M00982, partly present):
1) Oxaloacetate + Propanoyl-CoA <=> 2-Methylcitrate. Reaction R00931. No gene is listed for this step.
2) 2-Methylcitrate <=> 2-Methyl-trans-aconitate. Reaction R11263. No gene is listed for this step.
3) 2-Methyl-trans-aconitate <=> (Z)-But-2-ene-1,2,3-tricarboxylate. Reaction R11264. No gene is listed for this step.
4) (Z)-But-2-ene-1,2,3-tricarboxylate <=> (2S,3R)-3-Hydroxybutane-1,2,3-tricarboxylate. (2S,3R)-3-Hydroxybutane-1,2,3-tricarboxylate <=> (Z)-But-2-ene-1,2,3-tricarboxylate + H2O (R04425, EC 4.2.1.99). Catalysed by aconitate hydratase A / 2-methylisocitrate dehydratase: NF557_06955.
5) (2S,3R)-3-Hydroxybutane-1,2,3-tricarboxylate <=> Succinate. (2S,3R)-3-Hydroxybutane-1,2,3-tricarboxylate <=> Pyruvate + Succinate (R00409, EC 4.1.3.30). Catalysed by isocitrate/methylisocitrate lyase: aceA.
6) Succinate <=> Fumarate. Reaction R02164 (NF557_14565, NF557_14560, NF557_14570), as in step 8 of module M00009.
7) Fumarate <=> (S)-Malate. Reaction R01082 (NF557_03850, NF557_14155), as in step 9 of module M00009.
8) (S)-Malate <=> Oxaloacetate. Reaction R00342 (NF557_04585), as in step 10 of module M00009.

Tryptophan biosynthesis, chorismate => tryptophan (module M00023, partly present):
1) Chorismate <=> Anthranilate. Reaction R00985 or R00986. No gene is listed for this step.
2) Anthranilate <=> N-(5-Phospho-D-ribosyl)anthranilate. N-(5-Phospho-D-ribosyl)anthranilate + Diphosphate <=> Anthranilate + 5-Phospho-alpha-D-ribose 1-diphosphate (R01073, EC 2.4.2.18). Catalysed by anthranilate phosphoribosyltransferase: trpD (NF557_06490).
3) N-(5-Phospho-D-ribosyl)anthranilate <=> 1-(2-Carboxyphenylamino)-1-deoxy-D-ribulose 5-phosphate (R03509, EC 5.3.1.24). Catalysed by phosphoribosyl isomerase A: NF557_10230.
4) 1-(2-Carboxyphenylamino)-1-deoxy-D-ribulose 5-phosphate <=> Indoleglycerol phosphate. 1-(2-Carboxyphenylamino)-1-deoxy-D-ribulose 5-phosphate <=> Indoleglycerol phosphate + CO2 + H2O (R03508, EC 4.1.1.48). Catalysed by indole-3-glycerol phosphate synthase: trpC (NF557_09805).
5) Indoleglycerol phosphate <=> L-Tryptophan. L-Serine + Indoleglycerol phosphate <=> L-Tryptophan + D-Glyceraldehyde 3-phosphate + H2O (R02722, EC 4.2.1.20). Catalysed by tryptophan synthase alpha chain: trpA (NF557_09795); tryptophan synthase beta chain: trpB (NF557_09800).

Pyrimidine degradation, uracil => beta-alanine, thymine => 3-aminoisobutanoate (module M00046, partly present):
1) Uracil <=> 5,6-Dihydrouracil. Reaction R00978 or R00977. No gene is listed for this step.
2) 5,6-Dihydrouracil <=> 3-Ureidopropionate. 5,6-Dihydrouracil + H2O <=> 3-Ureidopropionate (R02269, EC 3.5.2.2). Catalysed by dihydropyrimidinase: hydA (NF557_08235).
3) 3-Ureidopropionate <=> beta-Alanine. 3-Ureidopropionate + H2O <=> beta-Alanine + CO2 + Ammonia (R00905, EC 3.5.1.6). Catalysed by beta-ureidopropionase: NF557_08230; beta-ureidopropionase / N-carbamoyl-L-amino-acid hydrolase: NF557_16475.
4) New starting compound: Thymine <=> (R)-5,6-Dihydrothymine. Reaction R01415 or R11026. No gene is listed for this step.
5) (R)-5,6-Dihydrothymine <=> (R)-3-Ureidoisobutyrate. (R)-5,6-Dihydrothymine + H2O <=> (R)-3-Ureidoisobutyrate (R03055, EC 3.5.2.2). Catalysed by dihydropyrimidinase: hydA.
6) (R)-3-Ureidoisobutyrate <=> (R)-3-Amino-2-methylpropanoate. (R)-3-Ureidoisobutyrate + H2O <=> (R)-3-Amino-2-methylpropanoate + CO2 + Ammonia (R04666, EC 3.5.1.6). Catalysed by beta-ureidopropionase: NF557_08230; beta-ureidopropionase / N-carbamoyl-L-amino-acid hydrolase: NF557_16475.

F420 biosynthesis, archaea (module M00378, partly present):
1) 5-Amino-6-(1-D-ribitylamino)uracil <=> 5-Amino-5-(4-hydroxybenzyl)-6-(D-ribitylimino)-5,6-dihydrouracil. Reaction R12161. No gene is listed for this step.
2) 5-Amino-5-(4-hydroxybenzyl)-6-(D-ribitylimino)-5,6-dihydrouracil <=> 7,8-Didemethyl-8-hydroxy-5-deazariboflavin. Reaction R12162. No gene is listed for this step.
3) New starting compound: (2S)-2-Phospholactate <=> (2S)-Lactyl-2-diphospho-5'-guanosine. (2S)-2-Phospholactate + GTP <=> (2S)-Lactyl-2-diphospho-5'-guanosine + Diphosphate (R09397, EC 2.7.7.68). Catalysed by 2-phospho-L-lactate/phosphoenolpyruvate guanylyltransferase: cofC (NF557_11370).
4) (2S)-Lactyl-2-diphospho-5'-guanosine + 7,8-Didemethyl-8-hydroxy-5-deazariboflavin <=> Coenzyme F420-0. 7,8-Didemethyl-8-hydroxy-5-deazariboflavin + (2S)-Lactyl-2-diphospho-5'-guanosine <=> Coenzyme F420-0 + GMP (R09398, EC 2.7.8.28). Catalysed by LPPG:FO 2-phospho-L-lactate transferase: cofD (NF557_11780).
5) Coenzyme F420-0 <=> Coenzyme F420-1. Coenzyme F420-0 + GTP + L-Glutamate <=> Coenzyme F420-1 + GDP + Orthophosphate (R09399, EC 6.3.2.31). Catalysed by dehydro coenzyme F420 reductase / coenzyme F420-0:L-glutamate ligase / coenzyme F420-1:gamma-L-glutamate ligase: NF557_11785.
6) Coenzyme F420-1 <=> Coenzyme F420. Coenzyme F420-1 + GTP + L-Glutamate <=> Coenzyme F420 + GDP + Orthophosphate (R09400, EC 6.3.2.34). Catalysed by dehydro coenzyme F420 reductase / coenzyme F420-0:L-glutamate ligase / coenzyme F420-1:gamma-L-glutamate ligase: NF557_11785.

Fatty acid biosynthesis, initiation (module M00082, partly present):
1) Acetyl-CoA <=> Malonyl-CoA. ATP + Acetyl-CoA + HCO3- <=> ADP + Orthophosphate + Malonyl-CoA (R00742, EC 6.4.1.2). Catalysed by acetyl-CoA/propionyl-CoA/long-chain acyl-CoA carboxylase, biotin carboxylase, biotin carboxyl carrier protein: NF557_04805.
2) Malonyl-CoA <=> Malonyl-[acyl-carrier protein]. Malonyl-CoA + Acyl-carrier protein <=> CoA + Malonyl-[acyl-carrier protein] (R01626, EC 2.3.1.39). Catalysed by [acyl-carrier-protein] S-malonyltransferase: NF557_10390.
3) From the substrate of step 1: Acetyl-CoA <=> Acetyl-[acyl-carrier protein]. Reaction R01624. No gene is listed for this step.
4) Acetyl-[acyl-carrier protein] + Malonyl-[acyl-carrier protein] <=> Acetoacetyl-[acp]. Acetyl-[acyl-carrier protein] + Malonyl-[acyl-carrier protein] <=> Acetoacetyl-[acp] + CO2 + Acyl-carrier protein (R04355, EC 2.3.1.179). Catalysed by 3-oxoacyl-[acyl-carrier-protein] synthase II: fabF (NF557_10405).
Alternative to steps 3-4: Acetyl-CoA + Malonyl-[acyl-carrier protein] <=> Acetoacetyl-[acp]. Acetyl-CoA + Malonyl-[acyl-carrier protein] <=> Acetoacetyl-[acp] + CoA + CO2 (R10707, EC 2.3.1.180). Catalysed by 3-oxoacyl-[acyl-carrier-protein] synthase III: NF557_10395.

Molybdenum cofactor biosynthesis, GTP => molybdenum cofactor (module M00880, partly present):
1) GTP <=> (8S)-3',8-Cyclo-7,8-dihydroguanosine 5'-triphosphate. GTP + S-Adenosyl-L-methionine + Reduced acceptor <=> (8S)-3',8-Cyclo-7,8-dihydroguanosine 5'-triphosphate + 5'-Deoxyadenosine + L-Methionine + Acceptor (R09394, EC 4.1.99.22). Catalysed by GTP 3',8-cyclase: moaA (NF557_16855).
2) (8S)-3',8-Cyclo-7,8-dihydroguanosine 5'-triphosphate <=> Precursor Z. (8S)-3',8-Cyclo-7,8-dihydroguanosine 5'-triphosphate + H2O <=> Precursor Z + Diphosphate (R11372, EC 4.6.1.17). Catalysed by cyclic pyranopterin monophosphate synthase: moaC (NF557_14665).
3) Precursor Z <=> Molybdopterin. Precursor Z + 2 Thiocarboxy-[sulfur-carrier protein] <=> Molybdopterin + 2 Sulfur-carrier protein (R09395, EC 2.8.1.12). Catalysed by molybdopterin synthase catalytic subunit: NF557_04290.
4) Molybdopterin <=> Adenylated molybdopterin. Reaction R09726. No gene is listed for this step.
5) Adenylated molybdopterin <=> Molybdoenzyme molybdenum cofactor. Adenylated molybdopterin + Molybdate <=> Molybdoenzyme molybdenum cofactor + AMP + H2O (R09735, EC 2.10.1.1). Catalysed by molybdopterin molybdotransferase: NF557_14670.

Phenylalanine biosynthesis, chorismate => phenylpyruvate => phenylalanine (module M00024, partly present):
1) Chorismate <=> Prephenate (R01715, EC 5.4.99.5). Catalysed by chorismate mutase / prephenate dehydrogenase: tyrA (NF557_12795).
2) Prephenate <=> Phenylpyruvate. Prephenate <=> Phenylpyruvate + H2O + CO2 (R01373, EC 4.2.1.51). Catalysed by prephenate dehydratase: pheA (NF557_14070).
3) Phenylpyruvate <=> L-Phenylalanine. L-Phenylalanine + 2-Oxoglutarate <=> Phenylpyruvate + L-Glutamate (R00694, EC 2.6.1.1, 2.6.1.9). Catalysed by aspartate aminotransferase: NF557_03500, NF557_05450; histidinol-phosphate aminotransferase: hisC.

Tyrosine biosynthesis, chorismate => HPP => tyrosine (module M00025, partly present):
1) Chorismate <=> Prephenate. Reaction R01715 (tyrA), as in step 1 of module M00024.
2) Prephenate <=> 3-(4-Hydroxyphenyl)pyruvate. Prephenate + NAD+ <=> 3-(4-Hydroxyphenyl)pyruvate + CO2 + NADH + H+ (R01728, EC 1.3.1.12). Catalysed by chorismate mutase / prephenate dehydrogenase: tyrA.
3) 3-(4-Hydroxyphenyl)pyruvate <=> L-Tyrosine. L-Tyrosine + 2-Oxoglutarate <=> 3-(4-Hydroxyphenyl)pyruvate + L-Glutamate (R00734, EC 2.6.1.1, 2.6.1.9). Catalysed by aspartate aminotransferase: NF557_03500, NF557_05450; histidinol-phosphate aminotransferase: hisC.

GABA (gamma-Aminobutyrate) shunt (module M00027, partly present):
1) L-Glutamate <=> 4-Aminobutanoate. Reaction R00261. No gene is listed for this step.
2) 4-Aminobutanoate <=> Succinate semialdehyde. 4-Aminobutanoate + 2-Oxoglutarate <=> Succinate semialdehyde + L-Glutamate (R01648, EC 2.6.1.19). Catalysed by 4-aminobutyrate aminotransferase: NF557_06640.
3) Succinate semialdehyde <=> Succinate. Succinate semialdehyde + NAD+ + H2O <=> Succinate + NADH + H+ (R00713, EC 1.2.1.16). Catalysed by succinate-semialdehyde dehydrogenase / glutarate-semialdehyde dehydrogenase: NF557_06645. Alternatively: Succinate semialdehyde + NADP+ + H2O <=> Succinate + NADPH + H+ (R00714, EC 1.2.1.16, 1.2.1.79). Catalysed by succinate-semialdehyde dehydrogenase / glutarate-semialdehyde dehydrogenase: NF557_06645.

Methionine degradation (module M00035, partly present):
1) L-Methionine <=> S-Adenosyl-L-methionine. Orthophosphate + Diphosphate + S-Adenosyl-L-methionine <=> ATP + L-Methionine + H2O (R00177, EC 2.5.1.6). Catalysed by S-adenosylmethionine synthetase: metK (NF557_09880).
2) S-Adenosyl-L-methionine <=> S-Adenosyl-L-homocysteine. Reaction R04858. No gene is listed for this step.
3) S-Adenosyl-L-homocysteine <=> L-Homocysteine. S-Adenosyl-L-homocysteine + H2O <=> Adenosine + L-Homocysteine (R00192, EC 3.13.2.1). Catalysed by adenosylhomocysteinase: ahcY (NF557_11715).
4) L-Serine + L-Homocysteine <=> L-Cystathionine. L-Serine + L-Homocysteine <=> L-Cystathionine + H2O (R01290, EC 4.2.1.22). Catalysed by cystathionine beta-synthase: NF557_10330.

Histidine degradation, histidine => N-formiminoglutamate => glutamate (module M00045, partly present):
1) L-Histidine <=> Urocanate. L-Histidine <=> Urocanate + Ammonia (R01168, EC 4.3.1.3). Catalysed by histidine ammonia-lyase: hutH (NF557_16520).
2) Urocanate <=> 4-Imidazolone-5-propanoate. 4-Imidazolone-5-propanoate <=> Urocanate + H2O (R02914, EC 4.2.1.49). Catalysed by urocanate hydratase: NF557_16515.
3) 4-Imidazolone-5-propanoate <=> N-Formimino-L-glutamate. 4-Imidazolone-5-propanoate + H2O <=> N-Formimino-L-glutamate (R02288, EC 3.5.2.7). Catalysed by imidazolonepropionase: hutI (NF557_16460).
4) N-Formimino-L-glutamate <=> N-Formyl-L-glutamate. Reaction R02286. No gene is listed for this step.
5) N-Formyl-L-glutamate <=> L-Glutamate. Reaction R00525. No gene is listed for this step.

Propanoyl-CoA metabolism, propanoyl-CoA => succinyl-CoA (module M00741, partly present):
1) Propanoyl-CoA <=> (S)-Methylmalonyl-CoA. ATP + Propanoyl-CoA + HCO3- <=> ADP + Orthophosphate + (S)-Methylmalonyl-CoA (R01859, EC 6.4.1.3). Catalysed by acetyl-CoA/propionyl-CoA/long-chain acyl-CoA carboxylase, biotin carboxylase, biotin carboxyl carrier protein: NF557_04805; propionyl-CoA/long-chain acyl-CoA carboxylase carboxyl transferase subunit: NF557_04885.
2) (S)-Methylmalonyl-CoA <=> (R)-Methylmalonyl-CoA. (R)-Methylmalonyl-CoA <=> (S)-Methylmalonyl-CoA (R02765, EC 5.1.99.1). Catalysed by methylmalonyl-CoA/ethylmalonyl-CoA epimerase: mce (NF557_13860).
3) (R)-Methylmalonyl-CoA <=> Succinyl-CoA (R00833, EC 5.4.99.2). Catalysed by methylmalonyl-CoA mutase: NF557_04950, scpA (NF557_04955).

Denitrification, nitrate => nitrogen (module M00529, partly present):
1) Nitrate <=> Nitrite. Nitrite + Acceptor + H2O <=> Nitrate + Reduced acceptor (R00798, EC 1.7.99.-). Catalysed by nitrate reductase / nitrite oxidoreductase, alpha subunit: NF557_08570; nitrate reductase / nitrite oxidoreductase, beta subunit: narH (NF557_08575); nitrate reductase gamma subunit: narI (NF557_08585).
2) Nitrite <=> Nitric oxide. Nitric oxide + H2O + Ferricytochrome c <=> Nitrite + Ferrocytochrome c + H+ (R00783, EC 1.7.2.1). Catalysed by nitrite reductase (NO-forming): NF557_08530. Alternatively: Nitric oxide + H2O + Oxidized azurin <=> Nitrite + Reduced azurin + H+ (R00785, EC 1.7.2.1). Catalysed by nitrite reductase (NO-forming): NF557_08530.
3) Nitric oxide <=> Nitrous oxide. Reaction R00294. No gene is listed for this step.
4) Nitrous oxide <=> Nitrogen. Reaction R02804. No gene is listed for this step.

Isoleucine biosynthesis, pyruvate => 2-oxobutanoate (module M00535, partly present):
1) Pyruvate <=> (R)-2-Methylmalate. Reaction R07399. No gene is listed for this step.
2) (R)-2-Methylmalate <=> 2-Methylmaleate. (R)-2-Methylmalate <=> 2-Methylmaleate + H2O (R03896, EC 4.2.1.35). Catalysed by 3-isopropylmalate/(R)-2-methylmalate dehydratase large subunit: leuC; 3-isopropylmalate/(R)-2-methylmalate dehydratase small subunit: leuD.
3) 2-Methylmaleate <=> D-erythro-3-Methylmalate. 2-Methylmaleate + H2O <=> D-erythro-3-Methylmalate (R03898, EC 4.2.1.35). Catalysed by 3-isopropylmalate/(R)-2-methylmalate dehydratase large subunit: leuC; 3-isopropylmalate/(R)-2-methylmalate dehydratase small subunit: leuD.
4) D-erythro-3-Methylmalate <=> 2-Oxobutanoate. 2-Oxobutanoate + CO2 + NADH + H+ <=> D-erythro-3-Methylmalate + NAD+ (R00994, EC 1.1.1.85). Catalysed by 3-isopropylmalate dehydrogenase: NF557_14105.

Catechol ortho-cleavage, catechol => 3-oxoadipate (module M00568, partly present):
1) Catechol <=> cis,cis-Muconate. Catechol + Oxygen <=> cis,cis-Muconate (R00817, EC 1.13.11.1). Catalysed by catechol 1,2-dioxygenase: catA (NF557_05675).
2) cis,cis-Muconate <=> (S)-5-Oxo-2,5-dihydrofuran-2-acetate. Reaction R06989. No gene is listed for this step.
3) (S)-5-Oxo-2,5-dihydrofuran-2-acetate <=> 2-Oxo-2,3-dihydrofuran-5-acetate (R06990, EC 5.3.3.4). Catalysed by muconolactone D-isomerase: catC (NF557_05680).
4) 2-Oxo-2,3-dihydrofuran-5-acetate <=> 3-Oxoadipate. 2-Oxo-2,3-dihydrofuran-5-acetate + H2O <=> 3-Oxoadipate (R02991, EC 3.1.1.24). Catalysed by 3-oxoadipate enol-lactonase: pcaD (NF557_05690).

Ketone body biosynthesis, acetyl-CoA => acetoacetate/3-hydroxybutyrate/acetone (module M00088, partly present):
1) Acetyl-CoA <=> Acetoacetyl-CoA. 2 Acetyl-CoA <=> CoA + Acetoacetyl-CoA (R00238, EC 2.3.1.9). Catalysed by acetyl-CoA C-acetyltransferase: NF557_03365, NF557_05685, NF557_13530, NF557_14300.
2) Acetoacetyl-CoA + Acetyl-CoA <=> (S)-3-Hydroxy-3-methylglutaryl-CoA. Reaction R01978. No gene is listed for this step.
3) (S)-3-Hydroxy-3-methylglutaryl-CoA <=> Acetoacetate + Acetyl-CoA. Reaction R01360 (NF557_03065), as in step 8 of module M00036.
4) Acetoacetate <=> (R)-3-Hydroxybutanoate. (R)-3-Hydroxybutanoate + NAD+ <=> Acetoacetate + NADH + H+ (R01361, EC 1.1.1.30). Catalysed by 3-hydroxybutyrate dehydrogenase: NF557_01480, NF557_07110.
5) From the product of step 3: Acetoacetate <=> Acetone. Reaction R01366. No gene is listed for this step.

Serine biosynthesis, glycerate-3P => serine (module M00020, partly present):
1) 3-Phospho-D-glycerate <=> 3-Phosphonooxypyruvate. 3-Phospho-D-glycerate + NAD+ <=> 3-Phosphonooxypyruvate + NADH + H+ (R01513, EC 1.1.1.95). Catalysed by D-3-phosphoglycerate dehydrogenase / 2-oxoglutarate reductase: NF557_10885.
2) 3-Phosphonooxypyruvate <=> O-Phospho-L-serine. O-Phospho-L-serine + 2-Oxoglutarate <=> 3-Phosphonooxypyruvate + L-Glutamate (R04173, EC 2.6.1.52). Catalysed by phosphoserine aminotransferase: serC (NF557_10880).
3) O-Phospho-L-serine <=> L-Serine. Reaction R00582. No gene is listed for this step.

Glycogen degradation, glycogen => glucose-6P (module M00855, partly present):
1) Starch <=> D-Glucose 1-phosphate. Starch + Orthophosphate <=> Amylose + D-Glucose 1-phosphate (R02111, EC 2.4.1.1). Catalysed by glycogen phosphorylase: glgP (NF557_13475); 4-alpha-glucanotransferase: malQ (NF557_12640).
2) D-Glucose 1-phosphate <=> D-Glucose 6-phosphate (R08639, EC 5.4.2.2). Catalysed by phosphoglucomutase: pgm.

Further reactions:
Acetoacetyl-[acp] <=> (3R)-3-Hydroxybutanoyl-[acyl-carrier protein]. (3R)-3-Hydroxybutanoyl-[acyl-carrier protein] + NADP+ <=> Acetoacetyl-[acp] + NADPH + H+ (R04533, EC 1.1.1.100). Catalysed by 3-oxoacyl-[acyl-carrier protein] reductase: NF557_03370, NF557_09490, NF557_09510, fabG (NF557_12815).
Butyryl-[acp] + Malonyl-[acyl-carrier protein] <=> 3-Oxohexanoyl-[acp]. Butyryl-[acp] + Malonyl-[acyl-carrier protein] <=> 3-Oxohexanoyl-[acp] + CO2 + Acyl-carrier protein (R04952, EC 2.3.1.179). Catalysed by 3-oxoacyl-[acyl-carrier-protein] synthase II: fabF.
3-Oxohexanoyl-[acp] <=> (3R)-3-Hydroxyhexanoyl-[acyl-carrier protein]. (3R)-3-Hydroxyhexanoyl-[acyl-carrier protein] + NADP+ <=> 3-Oxohexanoyl-[acp] + NADPH + H+ (R04953, EC 1.1.1.100). Catalysed by 3-oxoacyl-[acyl-carrier protein] reductase: NF557_03370, NF557_09490, NF557_09510, fabG.
Hexanoyl-[acp] + Malonyl-[acyl-carrier protein] <=> 3-Oxooctanoyl-[acp]. Hexanoyl-[acp] + Malonyl-[acyl-carrier protein] <=> 3-Oxooctanoyl-[acp] + CO2 + Acyl-carrier protein (R04957, EC 2.3.1.179). Catalysed by 3-oxoacyl-[acyl-carrier-protein] synthase II: fabF.
3-Oxooctanoyl-[acp] <=> (3R)-3-Hydroxyoctanoyl-[acyl-carrier protein]. (3R)-3-Hydroxyoctanoyl-[acyl-carrier protein] + NADP+ <=> 3-Oxooctanoyl-[acp] + NADPH + H+ (R04536, EC 1.1.1.100). Catalysed by 3-oxoacyl-[acyl-carrier protein] reductase: NF557_03370, NF557_09490, NF557_09510, fabG.
Octanoyl-[acp] + Malonyl-[acyl-carrier protein] <=> 3-Oxodecanoyl-[acp]. Octanoyl-[acp] + Malonyl-[acyl-carrier protein] <=> 3-Oxodecanoyl-[acp] + CO2 + Acyl-carrier protein (R04960, EC 2.3.1.179). Catalysed by 3-oxoacyl-[acyl-carrier-protein] synthase II: fabF.
3-Oxodecanoyl-[acp] <=> (3R)-3-Hydroxydecanoyl-[acyl-carrier protein]. (3R)-3-Hydroxydecanoyl-[acyl-carrier protein] + NADP+ <=> 3-Oxodecanoyl-[acp] + NADPH (R04534, EC 1.1.1.100). Catalysed by 3-oxoacyl-[acyl-carrier protein] reductase: NF557_03370, NF557_09490, NF557_09510, fabG.
Decanoyl-[acp] + Malonyl-[acyl-carrier protein] <=> 3-Oxododecanoyl-[acp]. Decanoyl-[acp] + Malonyl-[acyl-carrier protein] <=> 3-Oxododecanoyl-[acp] + CO2 + Acyl-carrier protein (R04963, EC 2.3.1.179). Catalysed by 3-oxoacyl-[acyl-carrier-protein] synthase II: fabF.
3-Oxododecanoyl-[acp] <=> (3R)-3-Hydroxydodecanoyl-[acyl-carrier protein]. (3R)-3-Hydroxydodecanoyl-[acyl-carrier protein] + NADP+ <=> 3-Oxododecanoyl-[acp] + NADPH + H+ (R04964, EC 1.1.1.100). Catalysed by 3-oxoacyl-[acyl-carrier protein] reductase: NF557_03370, NF557_09490, NF557_09510, fabG.
Dodecanoyl-[acyl-carrier protein] + Malonyl-[acyl-carrier protein] <=> 3-Oxotetradecanoyl-[acp]. Dodecanoyl-[acyl-carrier protein] + Malonyl-[acyl-carrier protein] <=> 3-Oxotetradecanoyl-[acp] + CO2 + Acyl-carrier protein (R04726, EC 2.3.1.179). Catalysed by 3-oxoacyl-[acyl-carrier-protein] synthase II: fabF.
3-Oxotetradecanoyl-[acp] <=> (3R)-3-Hydroxytetradecanoyl-[acyl-carrier protein]. (3R)-3-Hydroxytetradecanoyl-[acyl-carrier protein] + NADP+ <=> 3-Oxotetradecanoyl-[acp] + NADPH + H+ (R04566, EC 1.1.1.100). Catalysed by 3-oxoacyl-[acyl-carrier protein] reductase: NF557_03370, NF557_09490, NF557_09510, fabG.
Tetradecanoyl-[acp] + Malonyl-[acyl-carrier protein] <=> 3-Oxohexadecanoyl-[acp]. Tetradecanoyl-[acp] + Malonyl-[acyl-carrier protein] <=> 3-Oxohexadecanoyl-[acp] + CO2 + Acyl-carrier protein (R04968, EC 2.3.1.179). Catalysed by 3-oxoacyl-[acyl-carrier-protein] synthase II: fabF.
3-Oxohexadecanoyl-[acp] <=> (3R)-3-Hydroxypalmitoyl-[acyl-carrier protein]. (3R)-3-Hydroxypalmitoyl-[acyl-carrier protein] + NADP+ <=> 3-Oxohexadecanoyl-[acp] + NADPH + H+ (R04543, EC 1.1.1.100). Catalysed by 3-oxoacyl-[acyl-carrier protein] reductase: NF557_03370, NF557_09490, NF557_09510, fabG.
Palmitoyl-CoA <=> trans-Hexadec-2-enoyl-CoA. Palmitoyl-CoA + FAD <=> trans-Hexadec-2-enoyl-CoA + FADH2 (R01279, EC 1.3.3.6). Catalysed by acyl-CoA oxidase: NF557_03355.
trans-Hexadec-2-enoyl-CoA <=> (S)-3-Hydroxyhexadecanoyl-CoA. (S)-3-Hydroxyhexadecanoyl-CoA <=> trans-Hexadec-2-enoyl-CoA + H2O (R04738, EC 4.2.1.17). Catalysed by enoyl-CoA hydratase: NF557_13450.
Tetradecanoyl-CoA <=> trans-Tetradec-2-enoyl-CoA. Tetradecanoyl-CoA + FAD <=> trans-Tetradec-2-enoyl-CoA + FADH2 (R03990, EC 1.3.3.6). Catalysed by acyl-CoA oxidase: NF557_03355.
trans-Tetradec-2-enoyl-CoA <=> (S)-3-Hydroxytetradecanoyl-CoA. (S)-3-Hydroxytetradecanoyl-CoA <=> trans-Tetradec-2-enoyl-CoA + H2O (R04740, EC 4.2.1.17). Catalysed by enoyl-CoA hydratase: NF557_13450.
Lauroyl-CoA <=> 2-trans-Dodecenoyl-CoA. Lauroyl-CoA + FAD <=> 2-trans-Dodecenoyl-CoA + FADH2 (R03857, EC 1.3.3.6). Catalysed by acyl-CoA oxidase: NF557_03355.
2-trans-Dodecenoyl-CoA <=> (S)-3-Hydroxydodecanoyl-CoA. (S)-3-Hydroxydodecanoyl-CoA <=> 2-trans-Dodecenoyl-CoA + H2O (R04170, EC 4.2.1.17). Catalysed by enoyl-CoA hydratase: NF557_13450.
Decanoyl-CoA <=> trans-Dec-2-enoyl-CoA. Decanoyl-CoA + FAD <=> trans-Dec-2-enoyl-CoA + FADH2 (R04754, EC 1.3.3.6). Catalysed by acyl-CoA oxidase: NF557_03355.
trans-Dec-2-enoyl-CoA <=> (S)-Hydroxydecanoyl-CoA. (S)-Hydroxydecanoyl-CoA <=> trans-Dec-2-enoyl-CoA + H2O (R04744, EC 4.2.1.17). Catalysed by enoyl-CoA hydratase: NF557_13450.
Octanoyl-CoA <=> trans-Oct-2-enoyl-CoA. Octanoyl-CoA + FAD <=> trans-Oct-2-enoyl-CoA + FADH2 (R03777, EC 1.3.3.6). Catalysed by acyl-CoA oxidase: NF557_03355.
trans-Oct-2-enoyl-CoA <=> (S)-3-Hydroxyoctanoyl-CoA. (S)-3-Hydroxyoctanoyl-CoA <=> trans-Oct-2-enoyl-CoA + H2O (R04746, EC 4.2.1.17). Catalysed by enoyl-CoA hydratase: NF557_13450.
Hexanoyl-CoA <=> trans-Hex-2-enoyl-CoA. Hexanoyl-CoA + FAD <=> trans-Hex-2-enoyl-CoA + FADH2 (R04751, EC 1.3.3.6). Catalysed by acyl-CoA oxidase: NF557_03355.
trans-Hex-2-enoyl-CoA <=> (S)-Hydroxyhexanoyl-CoA. (S)-Hydroxyhexanoyl-CoA <=> trans-Hex-2-enoyl-CoA + H2O (R04749, EC 4.2.1.17). Catalysed by enoyl-CoA hydratase: NF557_13450.
3-Oxohexanoyl-CoA <=> Butanoyl-CoA + Acetyl-CoA. Acetyl-CoA + Butanoyl-CoA <=> CoA + 3-Oxohexanoyl-CoA (R01177, EC 2.3.1.9). Catalysed by acetyl-CoA C-acetyltransferase: NF557_03365, NF557_05685, NF557_13530, NF557_14300.
Butanoyl-CoA <=> Crotonoyl-CoA. Butanoyl-CoA + FAD <=> FADH2 + Crotonoyl-CoA (R01175, EC 1.3.3.6). Catalysed by acyl-CoA oxidase: NF557_03355.
Crotonoyl-CoA <=> (S)-3-Hydroxybutanoyl-CoA. (S)-3-Hydroxybutanoyl-CoA <=> Crotonoyl-CoA + H2O (R03026, EC 4.2.1.17). Catalysed by enoyl-CoA hydratase: NF557_13450.
3-Hydroxypropionyl-CoA <=> Propenoyl-CoA. 3-Hydroxypropionyl-CoA <=> Propenoyl-CoA + H2O (R03045, EC 4.2.1.17). Catalysed by enoyl-CoA hydratase: NF557_13450.
3-Methylfumaryl-CoA <=> (3S)-Citramalyl-CoA. 3-Methylfumaryl-CoA + H2O <=> (3S)-Citramalyl-CoA (R09282, EC 4.2.1.153). Catalysed by 3-methylfumaryl-CoA hydratase: NF557_15920.
Long-chain trans-2-enoyl-[acyl-carrier protein] => Long-chain acyl-[acyl-carrier protein]. Long-chain acyl-[acyl-carrier protein] + NAD+ <=> Long-chain trans-2-enoyl-[acyl-carrier protein] + NADH + H+ (R13261, EC 1.3.1.118). Catalysed by meromycolic acid enoyl-[acyl-carrier protein] reductase: fabI (NF557_09485).
Very-long-chain trans-2-enoyl-[acyl-carrier protein] => Very-long-chain acyl-[acyl-carrier protein]. Very-long-chain acyl-[acyl-carrier protein] + NAD+ <=> Very-long-chain trans-2-enoyl-[acyl-carrier protein] + NADH + H+ (R13265, EC 1.3.1.118). Catalysed by meromycolic acid enoyl-[acyl-carrier protein] reductase: fabI.
